methylglyoxal degradation VI in an organism or community that the file does not name
Subsystem of filtered-Reactions.tbl (DriesClose/Validation-PaRMMoSaHN), a genome-scale metabolic model of an organism or community that the file does not name. It holds 5 reactions and 5 genes.

1. 1,2-Ethanediol:NAD+ oxidoreductase (rxn01305_c0), EC 1.1.1.77
   NAD + 1,2-Ethanediol ⇌ H+ + NADH + Glycolaldehyde  (cytosol)
   Genes: MAHDIM_12250

2. Propane-1,2-diol:NAD+ oxidoreductase (rxn01615_c0), EC 1.1.1.77
   NAD + 1,2-Propanediol ⇌ H+ + NADH + L-Lactaldehyde  (cytosol)
   Genes: MAHDIM_12250

3. (S)-Propane-1,2-diol:NAD+ oxidoreductase (rxn15317_c0), EC 1.1.1.77
   NAD + (2S)-propane-1,2-diol ⇌ H+ + NADH + L-Lactaldehyde  (cytosol)
   Genes: MAHDIM_12250

4. (R)-Propane-1,2-diol:NAD+ oxidoreductase (rxn02209_c0), EC 1.1.1.77
   NAD + (R)-1,2-Propanediol ⇌ H+ + NADH + D-Lactaldehyde  (cytosol)
   Genes: MAHDIM_12250

5. (R)-Lactaldehyde:NAD+ oxidoreductase (rxn01831_c0), EC 1.1.1.21, 1.1.1.139
   NAD + D-Lactaldehyde ⇌ H+ + NADH + 2-Oxopropanal  (cytosol)
   Genes: MAHDIM_01965 or MAHDIM_02315 or MAHDIM_07010 or MAHDIM_10890

Genes: MAHDIM_12250, MAHDIM_01965, MAHDIM_02315, MAHDIM_07010, MAHDIM_10890